Cardiolipin Biosynthesis CL(i-12:0/17:0/i-22:0/24:0) (SMP0224821)

Organism: Homo sapiens
Category: Metabolite Pathway / Metabolic

Summary
Cardiolipin (CL) is an important component of the inner mitochondrial membrane where it constitutes about 20% of the total lipid composition. It is essential for the optimal function of numerous enzymes that are involved in mitochondrial energy metabolism (Wikipedia). Cardiolipin biosynthesis occurs mainly in the mitochondria, but there also exists an alternative synthesis route for CDP-diacylglycerol that takes place in the endoplasmic reticulum. This second route may supplement this pathway. All membrane-localized enzymes are coloured dark green in the image. First, dihydroxyacetone phosphate (or glycerone phosphate) from glycolysis is used by the cytosolic enzyme glycerol-3-phosphate dehydrogenase [NAD(+)] to synthesize sn-glycerol 3-phosphate. Second, the mitochondrial outer membrane enzyme glycerol-3-phosphate acyltransferase esterifies an acyl-group to the sn-1 position of sn-glycerol 3-phosphate to form 1-acyl-sn-glycerol 3-phosphate (lysophosphatidic acid or LPA). Third, the enzyme 1-acyl-sn-glycerol-3-phosphate acyltransferase converts LPA into phosphatidic acid (PA or 1,2-diacyl-sn-glycerol 3-phosphate) by esterifying an acyl-group to the sn-2 position of the glycerol backbone. PA is then transferred to the inner mitochondrial membrane to continue cardiolipin synthesis. Fourth, magnesium-dependent phosphatidate cytidylyltransferase catalyzes the conversion of PA into CDP-diacylglycerol. Fifth, CDP-diacylglycerol--glycerol-3-phosphate 3-phosphatidyltransferase synthesizes phosphatidylglycerophosphate (PGP). Sixth, phosphatidylglycerophosphatase and protein-tyrosine phosphatase dephosphorylates PGP to form phosphatidylglycerol (PG). Last, cardiolipin synthase catalyzes the synthesis of cardiolipin by transferring a phosphatidyl group from a second CDP-diacylglycerol to PG. It requires a divalent metal cation cofactor.

References
PMID 16678169, PMID 21173190, PMID 22409430, PMID 18238778, PMID 16460752, PMID 24549054, PMID 7772607, PMID 14702039, PMID 17974005